A KEGG organism pathway
Organism: Thermoanaerobacterium saccharolyticum (Prokaryotes > Bacteria > Clostridia > Thermoanaerobacterium) (part 1 of 5)
Derived from the reference map by orthology, which does not show that the pathway is active here.

Reaction sequence 1
Step 1: Acetyl-[acyl-carrier protein] + Malonyl-[acyl-carrier protein] <=> Acetoacetyl-[acp]. Acetyl-[acyl-carrier protein] + Malonyl-[acyl-carrier protein] <=> Acetoacetyl-[acp] + CO2 + Acyl-carrier protein (R04355, EC 2.3.1.179). Catalysed by 3-oxoacyl-[acyl-carrier-protein] synthase II: Tsac_1755.
Step 2: Acetoacetyl-[acp] <=> (3R)-3-Hydroxybutanoyl-[acyl-carrier protein]. (3R)-3-Hydroxybutanoyl-[acyl-carrier protein] + NADP+ <=> Acetoacetyl-[acp] + NADPH + H+ (R04533, EC 1.1.1.100). Catalysed by 3-oxoacyl-[acyl-carrier protein] reductase: Tsac_0623, Tsac_1753.
Step 3: (3R)-3-Hydroxybutanoyl-[acyl-carrier protein] <=> But-2-enoyl-[acyl-carrier protein]. (3R)-3-Hydroxybutanoyl-[acyl-carrier protein] <=> But-2-enoyl-[acyl-carrier protein] + H2O (R04428, EC 4.2.1.59). Catalysed by 3-hydroxyacyl-[acyl-carrier-protein] dehydratase: Tsac_0293.
Step 4: But-2-enoyl-[acyl-carrier protein] <=> Butyryl-[acp]. Butyryl-[acp] + NAD+ <=> But-2-enoyl-[acyl-carrier protein] + NADH + H+ (R04429, EC 1.3.1.9). Catalysed by enoyl-[acyl-carrier protein] reductase II: Tsac_1751.
Step 5: Butyryl-[acp] + Malonyl-[acyl-carrier protein] <=> 3-Oxohexanoyl-[acp]. Butyryl-[acp] + Malonyl-[acyl-carrier protein] <=> 3-Oxohexanoyl-[acp] + CO2 + Acyl-carrier protein (R04952, EC 2.3.1.179). Catalysed by 3-oxoacyl-[acyl-carrier-protein] synthase II: Tsac_1755.
Step 6: 3-Oxohexanoyl-[acp] <=> (3R)-3-Hydroxyhexanoyl-[acyl-carrier protein]. (3R)-3-Hydroxyhexanoyl-[acyl-carrier protein] + NADP+ <=> 3-Oxohexanoyl-[acp] + NADPH + H+ (R04953, EC 1.1.1.100). Catalysed by 3-oxoacyl-[acyl-carrier protein] reductase: Tsac_0623, Tsac_1753.
Step 7: (3R)-3-Hydroxyhexanoyl-[acyl-carrier protein] <=> trans-Hex-2-enoyl-[acp]. (3R)-3-Hydroxyhexanoyl-[acyl-carrier protein] <=> trans-Hex-2-enoyl-[acp] + H2O (R04954, EC 4.2.1.59). Catalysed by 3-hydroxyacyl-[acyl-carrier-protein] dehydratase: Tsac_0293.
Step 8: trans-Hex-2-enoyl-[acp] <=> Hexanoyl-[acp]. Hexanoyl-[acp] + NAD+ <=> trans-Hex-2-enoyl-[acp] + NADH + H+ (R04955, EC 1.3.1.9). Catalysed by enoyl-[acyl-carrier protein] reductase II: Tsac_1751.
Step 9: Hexanoyl-[acp] + Malonyl-[acyl-carrier protein] <=> 3-Oxooctanoyl-[acp]. Hexanoyl-[acp] + Malonyl-[acyl-carrier protein] <=> 3-Oxooctanoyl-[acp] + CO2 + Acyl-carrier protein (R04957, EC 2.3.1.179). Catalysed by 3-oxoacyl-[acyl-carrier-protein] synthase II: Tsac_1755.
Step 10: 3-Oxooctanoyl-[acp] <=> (3R)-3-Hydroxyoctanoyl-[acyl-carrier protein]. (3R)-3-Hydroxyoctanoyl-[acyl-carrier protein] + NADP+ <=> 3-Oxooctanoyl-[acp] + NADPH + H+ (R04536, EC 1.1.1.100). Catalysed by 3-oxoacyl-[acyl-carrier protein] reductase: Tsac_0623, Tsac_1753.
Step 11: (3R)-3-Hydroxyoctanoyl-[acyl-carrier protein] <=> trans-Oct-2-enoyl-[acp]. (3R)-3-Hydroxyoctanoyl-[acyl-carrier protein] <=> trans-Oct-2-enoyl-[acp] + H2O (R04537, EC 4.2.1.59). Catalysed by 3-hydroxyacyl-[acyl-carrier-protein] dehydratase: Tsac_0293.
Step 12: trans-Oct-2-enoyl-[acp] <=> Octanoyl-[acp]. Octanoyl-[acp] + NAD+ <=> trans-Oct-2-enoyl-[acp] + NADH + H+ (R04958, EC 1.3.1.9). Catalysed by enoyl-[acyl-carrier protein] reductase II: Tsac_1751.
Step 13: Octanoyl-[acp] + Malonyl-[acyl-carrier protein] <=> 3-Oxodecanoyl-[acp]. Octanoyl-[acp] + Malonyl-[acyl-carrier protein] <=> 3-Oxodecanoyl-[acp] + CO2 + Acyl-carrier protein (R04960, EC 2.3.1.179). Catalysed by 3-oxoacyl-[acyl-carrier-protein] synthase II: Tsac_1755.
Step 14: 3-Oxodecanoyl-[acp] <=> (3R)-3-Hydroxydecanoyl-[acyl-carrier protein]. (3R)-3-Hydroxydecanoyl-[acyl-carrier protein] + NADP+ <=> 3-Oxodecanoyl-[acp] + NADPH (R04534, EC 1.1.1.100). Catalysed by 3-oxoacyl-[acyl-carrier protein] reductase: Tsac_0623, Tsac_1753.
Step 15: (3R)-3-Hydroxydecanoyl-[acyl-carrier protein] <=> trans-Dec-2-enoyl-[acp]. (3R)-3-Hydroxydecanoyl-[acyl-carrier protein] <=> trans-Dec-2-enoyl-[acp] + H2O (R04535, EC 4.2.1.59). Catalysed by 3-hydroxyacyl-[acyl-carrier-protein] dehydratase: Tsac_0293.
Step 16: trans-Dec-2-enoyl-[acp] <=> Decanoyl-[acp]. Decanoyl-[acp] + NAD+ <=> trans-Dec-2-enoyl-[acp] + NADH + H+ (R04961, EC 1.3.1.9). Catalysed by enoyl-[acyl-carrier protein] reductase II: Tsac_1751.
Step 17: Decanoyl-[acp] + Malonyl-[acyl-carrier protein] <=> 3-Oxododecanoyl-[acp]. Decanoyl-[acp] + Malonyl-[acyl-carrier protein] <=> 3-Oxododecanoyl-[acp] + CO2 + Acyl-carrier protein (R04963, EC 2.3.1.179). Catalysed by 3-oxoacyl-[acyl-carrier-protein] synthase II: Tsac_1755.
Step 18: 3-Oxododecanoyl-[acp] <=> (3R)-3-Hydroxydodecanoyl-[acyl-carrier protein]. (3R)-3-Hydroxydodecanoyl-[acyl-carrier protein] + NADP+ <=> 3-Oxododecanoyl-[acp] + NADPH + H+ (R04964, EC 1.1.1.100). Catalysed by 3-oxoacyl-[acyl-carrier protein] reductase: Tsac_0623, Tsac_1753.
Step 19: (3R)-3-Hydroxydodecanoyl-[acyl-carrier protein] <=> trans-Dodec-2-enoyl-[acp]. (3R)-3-Hydroxydodecanoyl-[acyl-carrier protein] <=> trans-Dodec-2-enoyl-[acp] + H2O (R04965, EC 4.2.1.59). Catalysed by 3-hydroxyacyl-[acyl-carrier-protein] dehydratase: Tsac_0293.
Step 20: trans-Dodec-2-enoyl-[acp] <=> Dodecanoyl-[acyl-carrier protein]. Dodecanoyl-[acyl-carrier protein] + NAD+ <=> trans-Dodec-2-enoyl-[acp] + NADH + H+ (R04724, EC 1.3.1.9). Catalysed by enoyl-[acyl-carrier protein] reductase II: Tsac_1751.
Step 21: Dodecanoyl-[acyl-carrier protein] + Malonyl-[acyl-carrier protein] <=> 3-Oxotetradecanoyl-[acp]. Dodecanoyl-[acyl-carrier protein] + Malonyl-[acyl-carrier protein] <=> 3-Oxotetradecanoyl-[acp] + CO2 + Acyl-carrier protein (R04726, EC 2.3.1.179). Catalysed by 3-oxoacyl-[acyl-carrier-protein] synthase II: Tsac_1755.
Step 22: 3-Oxotetradecanoyl-[acp] <=> (3R)-3-Hydroxytetradecanoyl-[acyl-carrier protein]. (3R)-3-Hydroxytetradecanoyl-[acyl-carrier protein] + NADP+ <=> 3-Oxotetradecanoyl-[acp] + NADPH + H+ (R04566, EC 1.1.1.100). Catalysed by 3-oxoacyl-[acyl-carrier protein] reductase: Tsac_0623, Tsac_1753.
Step 23: (3R)-3-Hydroxytetradecanoyl-[acyl-carrier protein] <=> trans-Tetradec-2-enoyl-[acp]. (3R)-3-Hydroxytetradecanoyl-[acyl-carrier protein] <=> trans-Tetradec-2-enoyl-[acp] + H2O (R04568, EC 4.2.1.59). Catalysed by 3-hydroxyacyl-[acyl-carrier-protein] dehydratase: Tsac_0293.
Step 24: trans-Tetradec-2-enoyl-[acp] <=> Tetradecanoyl-[acp]. Tetradecanoyl-[acp] + NAD+ <=> trans-Tetradec-2-enoyl-[acp] + NADH + H+ (R04966, EC 1.3.1.9). Catalysed by enoyl-[acyl-carrier protein] reductase II: Tsac_1751.
Step 25: Tetradecanoyl-[acp] + Malonyl-[acyl-carrier protein] <=> 3-Oxohexadecanoyl-[acp]. Tetradecanoyl-[acp] + Malonyl-[acyl-carrier protein] <=> 3-Oxohexadecanoyl-[acp] + CO2 + Acyl-carrier protein (R04968, EC 2.3.1.179). Catalysed by 3-oxoacyl-[acyl-carrier-protein] synthase II: Tsac_1755.
Step 26: 3-Oxohexadecanoyl-[acp] <=> (3R)-3-Hydroxypalmitoyl-[acyl-carrier protein]. (3R)-3-Hydroxypalmitoyl-[acyl-carrier protein] + NADP+ <=> 3-Oxohexadecanoyl-[acp] + NADPH + H+ (R04543, EC 1.1.1.100). Catalysed by 3-oxoacyl-[acyl-carrier protein] reductase: Tsac_0623, Tsac_1753.
Step 27: (3R)-3-Hydroxypalmitoyl-[acyl-carrier protein] <=> trans-Hexadec-2-enoyl-[acp]. (3R)-3-Hydroxypalmitoyl-[acyl-carrier protein] <=> trans-Hexadec-2-enoyl-[acp] + H2O (R04544, EC 4.2.1.59). Catalysed by 3-hydroxyacyl-[acyl-carrier-protein] dehydratase: Tsac_0293.
Step 28: trans-Hexadec-2-enoyl-[acp] <=> Hexadecanoyl-[acp]. Hexadecanoyl-[acp] + NAD+ <=> trans-Hexadec-2-enoyl-[acp] + NADH + H+ (R04969, EC 1.3.1.9). Catalysed by enoyl-[acyl-carrier protein] reductase II: Tsac_1751.

Reaction sequence 2
Step 1: Pyruvate <=> (S)-2-Acetolactate. (S)-2-Acetolactate + CO2 <=> 2 Pyruvate (R00226, EC 2.2.1.6). Catalysed by acetolactate synthase I/II/III large subunit: Tsac_0570; acetolactate synthase I/III small subunit: Tsac_0563.
Step 2: (S)-2-Acetolactate <=> 3-Hydroxy-3-methyl-2-oxobutanoic acid (R05071, EC 1.1.1.86). Catalysed by ketol-acid reductoisomerase: Tsac_0564.
Step 3: 3-Hydroxy-3-methyl-2-oxobutanoic acid => (R)-2,3-Dihydroxy-3-methylbutanoate. (R)-2,3-Dihydroxy-3-methylbutanoate + NADP+ <=> 3-Hydroxy-3-methyl-2-oxobutanoic acid + NADPH + H+ (R04440, EC 1.1.1.86). Catalysed by ketol-acid reductoisomerase: Tsac_0564.
- Alternative to steps 2-3: (S)-2-Acetolactate => (R)-2,3-Dihydroxy-3-methylbutanoate. (R)-2,3-Dihydroxy-3-methylbutanoate + NADP+ <=> (S)-2-Acetolactate + NADPH + H+ (R04439, EC 1.1.1.86). Catalysed by ketol-acid reductoisomerase: Tsac_0564.
Step 4: (R)-2,3-Dihydroxy-3-methylbutanoate <=> 3-Methyl-2-oxobutanoic acid. (R)-2,3-Dihydroxy-3-methylbutanoate <=> 3-Methyl-2-oxobutanoic acid + H2O (R04441, EC 4.2.1.9). Catalysed by dihydroxy-acid dehydratase: Tsac_0569.
Step 5: 3-Methyl-2-oxobutanoic acid <=> L-Valine. L-Valine + 2-Oxoglutarate <=> 3-Methyl-2-oxobutanoic acid + L-Glutamate (R01214, EC 2.6.1.42). Catalysed by branched-chain amino acid aminotransferase: Tsac_2083.
Step 6: New starting compound: 2-Oxobutanoate <=> (S)-2-Aceto-2-hydroxybutanoate. Pyruvate + 2-Oxobutanoate <=> (S)-2-Aceto-2-hydroxybutanoate + CO2 (R08648, EC 2.2.1.6). Catalysed by acetolactate synthase I/II/III large subunit: Tsac_0570; acetolactate synthase I/III small subunit: Tsac_0563.
Step 7: (S)-2-Aceto-2-hydroxybutanoate <=> (R)-3-Hydroxy-3-methyl-2-oxopentanoate (R05069, EC 1.1.1.86). Catalysed by ketol-acid reductoisomerase: Tsac_0564.
Step 8: (R)-3-Hydroxy-3-methyl-2-oxopentanoate => (R)-2,3-Dihydroxy-3-methylpentanoate. (R)-2,3-Dihydroxy-3-methylpentanoate + NADP+ <=> (R)-3-Hydroxy-3-methyl-2-oxopentanoate + NADPH + H+ (R05068, EC 1.1.1.86). Catalysed by ketol-acid reductoisomerase: Tsac_0564.
Step 9: (R)-2,3-Dihydroxy-3-methylpentanoate <=> (S)-3-Methyl-2-oxopentanoic acid. (R)-2,3-Dihydroxy-3-methylpentanoate <=> (S)-3-Methyl-2-oxopentanoic acid + H2O (R05070, EC 4.2.1.9). Catalysed by dihydroxy-acid dehydratase: Tsac_0569.
Step 10: (S)-3-Methyl-2-oxopentanoic acid <=> L-Isoleucine. L-Isoleucine + 2-Oxoglutarate <=> (S)-3-Methyl-2-oxopentanoic acid + L-Glutamate (R02199, EC 2.6.1.42). Catalysed by branched-chain amino acid aminotransferase: Tsac_2083.

Reaction sequence 3
Step 1: alpha-D-Glucose <=> alpha-D-Glucose 6-phosphate. ATP + alpha-D-Glucose <=> ADP + alpha-D-Glucose 6-phosphate (R01786, EC 2.7.1.2). Catalysed by glucokinase: Tsac_0634, Tsac_1255, Tsac_2297.
Step 2: alpha-D-Glucose 6-phosphate <=> D-Fructose 6-phosphate (R13199, EC 5.3.1.9). Catalysed by glucose-6-phosphate isomerase: Tsac_1393.
Step 3: D-Fructose 6-phosphate <=> D-Fructose 1,6-bisphosphate. ATP + D-Fructose 6-phosphate <=> ADP + D-Fructose 1,6-bisphosphate (R00756, EC 2.7.1.11). Catalysed by 6-phosphofructokinase 1: Tsac_1362.
Step 4: D-Fructose 1,6-bisphosphate <=> Glycerone phosphate + D-Glyceraldehyde 3-phosphate (R01068, EC 4.1.2.13). Catalysed by fructose-bisphosphate aldolase, class II: Tsac_0328.
Step 5: Glycerone phosphate <=> D-Glyceraldehyde 3-phosphate. D-Glyceraldehyde 3-phosphate <=> Glycerone phosphate (R01015, EC 5.3.1.1). Catalysed by triosephosphate isomerase (TIM): Tsac_2312, Tsac_2484.
Step 6: D-Glyceraldehyde 3-phosphate <=> 3-Phospho-D-glyceroyl phosphate. D-Glyceraldehyde 3-phosphate + Orthophosphate + NAD+ <=> 3-Phospho-D-glyceroyl phosphate + NADH + H+ (R01061, EC 1.2.1.12). Catalysed by glyceraldehyde 3-phosphate dehydrogenase (phosphorylating): Tsac_2486.
Step 7: 3-Phospho-D-glyceroyl phosphate <=> 3-Phospho-D-glycerate. ATP + 3-Phospho-D-glycerate <=> ADP + 3-Phospho-D-glyceroyl phosphate (R01512, EC 2.7.2.3). Catalysed by phosphoglycerate kinase: Tsac_2485.
Step 8: 3-Phospho-D-glycerate <=> 2-Phospho-D-glycerate. 2-Phospho-D-glycerate <=> 3-Phospho-D-glycerate (R01518, EC 5.4.2.12). Catalysed by 2,3-bisphosphoglycerate-independent phosphoglycerate mutase: Tsac_2483.
Step 9: 2-Phospho-D-glycerate <=> Phosphoenolpyruvate. 2-Phospho-D-glycerate <=> Phosphoenolpyruvate + H2O (R00658, EC 4.2.1.11). Catalysed by enolase 1/2/3: Tsac_2482.
Step 10: Phosphoenolpyruvate <=> Pyruvate. ATP + Pyruvate <=> ADP + Phosphoenolpyruvate (R00200, EC 2.7.1.40). Catalysed by pyruvate kinase: Tsac_1363.

Reaction sequence 4
Step 1: L-Aspartate <=> 4-Phospho-L-aspartate. ATP + L-Aspartate <=> ADP + 4-Phospho-L-aspartate (R00480, EC 2.7.2.4). Catalysed by aspartate kinase: Tsac_1839.
Step 2: 4-Phospho-L-aspartate <=> L-Aspartate 4-semialdehyde. L-Aspartate 4-semialdehyde + Orthophosphate + NADP+ <=> 4-Phospho-L-aspartate + NADPH + H+ (R02291, EC 1.2.1.11). Catalysed by aspartate-semialdehyde dehydrogenase: Tsac_1524.
Step 3: L-Aspartate 4-semialdehyde <=> (2S,4S)-4-Hydroxy-2,3,4,5-tetrahydrodipicolinate. L-Aspartate 4-semialdehyde + Pyruvate <=> (2S,4S)-4-Hydroxy-2,3,4,5-tetrahydrodipicolinate + H2O (R10147, EC 4.3.3.7). Catalysed by 4-hydroxy-tetrahydrodipicolinate synthase: Tsac_0722, Tsac_1523.
Step 4: (2S,4S)-4-Hydroxy-2,3,4,5-tetrahydrodipicolinate <=> 2,3,4,5-Tetrahydrodipicolinate. 2,3,4,5-Tetrahydrodipicolinate + NAD+ + H2O <=> (2S,4S)-4-Hydroxy-2,3,4,5-tetrahydrodipicolinate + NADH + H+ (R04198, EC 1.17.1.8). Catalysed by 4-hydroxy-tetrahydrodipicolinate reductase: Tsac_1522. Alternatively: 2,3,4,5-Tetrahydrodipicolinate + NADP+ + H2O <=> (2S,4S)-4-Hydroxy-2,3,4,5-tetrahydrodipicolinate + NADPH + H+ (R04199, EC 1.17.1.8). Catalysed by 4-hydroxy-tetrahydrodipicolinate reductase: Tsac_1522.
Step 5: 2,3,4,5-Tetrahydrodipicolinate <=> N-Succinyl-2-L-amino-6-oxoheptanedioate. Succinyl-CoA + 2,3,4,5-Tetrahydrodipicolinate + H2O <=> CoA + N-Succinyl-2-L-amino-6-oxoheptanedioate (R04365, EC 2.3.1.117). Catalysed by 2,3,4,5-tetrahydropyridine-2,6-dicarboxylate N-succinyltransferase: Tsac_1521.
Step 6: N-Succinyl-2-L-amino-6-oxoheptanedioate <=> N-Succinyl-LL-2,6-diaminoheptanedioate. N-Succinyl-LL-2,6-diaminoheptanedioate + 2-Oxoglutarate <=> N-Succinyl-2-L-amino-6-oxoheptanedioate + L-Glutamate (R04475, EC 2.6.1.17). Catalysed by acetylornithine/N-succinyldiaminopimelate aminotransferase: Tsac_0805.
Step 7: N-Succinyl-LL-2,6-diaminoheptanedioate <=> LL-2,6-Diaminoheptanedioate. N-Succinyl-LL-2,6-diaminoheptanedioate + H2O <=> Succinate + LL-2,6-Diaminoheptanedioate (R02734, EC 3.5.1.18). Catalysed by succinyl-diaminopimelate desuccinylase: Tsac_0308.
Step 8: LL-2,6-Diaminoheptanedioate <=> meso-2,6-Diaminoheptanedioate (R02735, EC 5.1.1.7). Catalysed by diaminopimelate epimerase: Tsac_1712.
Step 9: meso-2,6-Diaminoheptanedioate <=> L-Lysine. meso-2,6-Diaminoheptanedioate <=> L-Lysine + CO2 (R00451, EC 4.1.1.20). Catalysed by diaminopimelate decarboxylase: Tsac_1228.

Reaction sequence 5
Step 1: Phosphoenolpyruvate + D-Erythrose 4-phosphate <=> 2-Dehydro-3-deoxy-D-arabino-heptonate 7-phosphate. Phosphoenolpyruvate + D-Erythrose 4-phosphate + H2O <=> 2-Dehydro-3-deoxy-D-arabino-heptonate 7-phosphate + Orthophosphate (R01826, EC 2.5.1.54). Catalysed by 3-deoxy-7-phosphoheptulonate synthase: Tsac_0235, Tsac_1618.
Step 2: 2-Dehydro-3-deoxy-D-arabino-heptonate 7-phosphate <=> 3-Dehydroquinate. 2-Dehydro-3-deoxy-D-arabino-heptonate 7-phosphate <=> 3-Dehydroquinate + Orthophosphate (R03083, EC 4.2.3.4). Catalysed by 3-dehydroquinate synthase: Tsac_1616.
Step 3: 3-Dehydroquinate <=> 3-Dehydroshikimate. 3-Dehydroquinate <=> 3-Dehydroshikimate + H2O (R03084, EC 4.2.1.10). Catalysed by 3-dehydroquinate dehydratase II: Tsac_1942.
Step 4: 3-Dehydroshikimate <=> Shikimate. Shikimate + NADP+ <=> 3-Dehydroshikimate + NADPH + H+ (R02413, EC 1.1.1.25). Catalysed by shikimate dehydrogenase: Tsac_1959.
Step 5: Shikimate <=> Shikimate 3-phosphate. ATP + Shikimate <=> ADP + Shikimate 3-phosphate (R02412, EC 2.7.1.71). Catalysed by shikimate kinase: Tsac_1945.
Step 6: Shikimate 3-phosphate <=> 5-O-(1-Carboxyvinyl)-3-phosphoshikimate. Phosphoenolpyruvate + Shikimate 3-phosphate <=> Orthophosphate + 5-O-(1-Carboxyvinyl)-3-phosphoshikimate (R03460, EC 2.5.1.19). Catalysed by 3-phosphoshikimate 1-carboxyvinyltransferase: Tsac_1620.
Step 7: 5-O-(1-Carboxyvinyl)-3-phosphoshikimate <=> Chorismate. 5-O-(1-Carboxyvinyl)-3-phosphoshikimate <=> Chorismate + Orthophosphate (R01714, EC 4.2.3.5). Catalysed by chorismate synthase: Tsac_2201.

Reaction sequence 6
Step 1: D-Fructose 6-phosphate <=> D-Glucosamine 6-phosphate. L-Glutamine + D-Fructose 6-phosphate <=> L-Glutamate + D-Glucosamine 6-phosphate (R00768, EC 2.6.1.16). Catalysed by glutamine---fructose-6-phosphate transaminase (isomerizing): Tsac_1070.
Step 2: D-Glucosamine 6-phosphate <=> alpha-D-Glucosamine 1-phosphate. alpha-D-Glucosamine 1-phosphate <=> D-Glucosamine 6-phosphate (R02060, EC 5.4.2.10). Catalysed by phosphoglucosamine mutase: Tsac_1069.
Step 3: alpha-D-Glucosamine 1-phosphate <=> N-Acetyl-alpha-D-glucosamine 1-phosphate. Acetyl-CoA + alpha-D-Glucosamine 1-phosphate <=> CoA + N-Acetyl-alpha-D-glucosamine 1-phosphate (R05332, EC 2.3.1.157). Catalysed by bifunctional UDP-N-acetylglucosamine pyrophosphorylase / glucosamine-1-phosphate N-acetyltransferase: Tsac_0735.
Step 4: N-Acetyl-alpha-D-glucosamine 1-phosphate <=> UDP-N-acetyl-alpha-D-glucosamine. UTP + N-Acetyl-alpha-D-glucosamine 1-phosphate <=> Diphosphate + UDP-N-acetyl-alpha-D-glucosamine (R00416, EC 2.7.7.23). Catalysed by bifunctional UDP-N-acetylglucosamine pyrophosphorylase / glucosamine-1-phosphate N-acetyltransferase: Tsac_0735.
Step 5: UDP-N-acetyl-alpha-D-glucosamine <=> UDP-N-acetyl-3-(1-carboxyvinyl)-D-glucosamine. Phosphoenolpyruvate + UDP-N-acetyl-alpha-D-glucosamine <=> UDP-N-acetyl-3-(1-carboxyvinyl)-D-glucosamine + Orthophosphate (R00660, EC 2.5.1.7). Catalysed by UDP-N-acetylglucosamine 1-carboxyvinyltransferase: Tsac_0311, Tsac_0438, Tsac_1570.
Step 6: UDP-N-acetyl-3-(1-carboxyvinyl)-D-glucosamine <=> UDP-N-acetylmuramate. UDP-N-acetylmuramate + NAD+ <=> UDP-N-acetyl-3-(1-carboxyvinyl)-D-glucosamine + NADH + H+ (R03191, EC 1.3.1.98). Catalysed by UDP-N-acetylmuramate dehydrogenase: Tsac_1337. Alternatively: UDP-N-acetylmuramate + NADP+ <=> UDP-N-acetyl-3-(1-carboxyvinyl)-D-glucosamine + NADPH + H+ (R03192, EC 1.3.1.98). Catalysed by UDP-N-acetylmuramate dehydrogenase: Tsac_1337.

Reaction sequence 7
Step 1: Chorismate <=> Anthranilate. Chorismate + Ammonia <=> Anthranilate + Pyruvate + H2O (R00985, EC 4.1.3.27). Catalysed by anthranilate synthase component I: Tsac_2015; anthranilate synthase component II: Tsac_2014. Alternatively: Chorismate + L-Glutamine <=> Anthranilate + Pyruvate + L-Glutamate (R00986, EC 4.1.3.27). Catalysed by anthranilate synthase component I: Tsac_2015; anthranilate synthase component II: Tsac_2014.
Step 2: Anthranilate <=> N-(5-Phospho-D-ribosyl)anthranilate. N-(5-Phospho-D-ribosyl)anthranilate + Diphosphate <=> Anthranilate + 5-Phospho-alpha-D-ribose 1-diphosphate (R01073, EC 2.4.2.18). Catalysed by anthranilate phosphoribosyltransferase: Tsac_2013.
Step 3: N-(5-Phospho-D-ribosyl)anthranilate <=> 1-(2-Carboxyphenylamino)-1-deoxy-D-ribulose 5-phosphate (R03509, EC 5.3.1.24). Catalysed by phosphoribosylanthranilate isomerase: Tsac_2011.
Step 4: 1-(2-Carboxyphenylamino)-1-deoxy-D-ribulose 5-phosphate <=> Indoleglycerol phosphate. 1-(2-Carboxyphenylamino)-1-deoxy-D-ribulose 5-phosphate <=> Indoleglycerol phosphate + CO2 + H2O (R03508, EC 4.1.1.48). Catalysed by indole-3-glycerol phosphate synthase: Tsac_2012.
Step 5: Indoleglycerol phosphate <=> L-Tryptophan. L-Serine + Indoleglycerol phosphate <=> L-Tryptophan + D-Glyceraldehyde 3-phosphate + H2O (R02722, EC 4.2.1.20). Catalysed by tryptophan synthase alpha chain: Tsac_2009; tryptophan synthase beta chain: Tsac_2010.

Reaction sequence 8
Step 1: L-Aspartate <=> 4-Phospho-L-aspartate. Reaction R00480 (Tsac_1839), as in step 1 of reaction sequence 4.
Step 2: 4-Phospho-L-aspartate <=> L-Aspartate 4-semialdehyde. Reaction R02291 (Tsac_1524), as in step 2 of reaction sequence 4.
Step 3: L-Aspartate 4-semialdehyde <=> L-Homoserine. L-Homoserine + NAD+ <=> L-Aspartate 4-semialdehyde + NADH + H+ (R01773, EC 1.1.1.3). Catalysed by homoserine dehydrogenase: Tsac_0376. Alternatively: L-Homoserine + NADP+ <=> L-Aspartate 4-semialdehyde + NADPH + H+ (R01775, EC 1.1.1.3). Catalysed by homoserine dehydrogenase: Tsac_0376.
Step 4: L-Homoserine <=> O-Phospho-L-homoserine. ATP + L-Homoserine <=> ADP + O-Phospho-L-homoserine (R01771, EC 2.7.1.39). Catalysed by homoserine kinase: Tsac_0374.
Step 5: O-Phospho-L-homoserine <=> L-Threonine. O-Phospho-L-homoserine + H2O <=> L-Threonine + Orthophosphate (R01466, EC 4.2.3.1). Catalysed by threonine synthase: Tsac_0375.

Reaction sequence 9
Step 1: L-Glutamate <=> N-Acetyl-L-glutamate. Acetyl-CoA + L-Glutamate <=> CoA + N-Acetyl-L-glutamate (R00259, EC 2.3.1.1). Catalysed by glutamate N-acetyltransferase / amino-acid N-acetyltransferase: Tsac_0803.
Step 2: N-Acetyl-L-glutamate <=> N-Acetyl-L-glutamate 5-phosphate. ATP + N-Acetyl-L-glutamate <=> ADP + N-Acetyl-L-glutamate 5-phosphate (R02649, EC 2.7.2.8). Catalysed by acetylglutamate kinase: Tsac_0804.
Step 3: N-Acetyl-L-glutamate 5-phosphate <=> N-Acetyl-L-glutamate 5-semialdehyde. N-Acetyl-L-glutamate 5-semialdehyde + Orthophosphate + NADP+ <=> N-Acetyl-L-glutamate 5-phosphate + NADPH + H+ (R03443, EC 1.2.1.38). Catalysed by N-acetyl-gamma-glutamyl-phosphate reductase: Tsac_0802.
Step 4: N-Acetyl-L-glutamate 5-semialdehyde <=> N-Acetylornithine. N-Acetylornithine + 2-Oxoglutarate <=> N-Acetyl-L-glutamate 5-semialdehyde + L-Glutamate (R02283, EC 2.6.1.11). Catalysed by acetylornithine/N-succinyldiaminopimelate aminotransferase: Tsac_0805.
Step 5: N-Acetylornithine <=> L-Ornithine. N-Acetylornithine + L-Glutamate <=> L-Ornithine + N-Acetyl-L-glutamate (R02282, EC 2.3.1.35). Catalysed by glutamate N-acetyltransferase / amino-acid N-acetyltransferase: Tsac_0803.

Reaction sequence 10
Step 1: IMP <=> Xanthosine 5'-phosphate. IMP + NAD+ + H2O <=> Xanthosine 5'-phosphate + NADH + H+ (R01130, EC 1.1.1.205). Catalysed by IMP dehydrogenase: Tsac_2588.
Step 2: Xanthosine 5'-phosphate <=> GMP. ATP + Xanthosine 5'-phosphate + Ammonia <=> AMP + Diphosphate + GMP (R01230, EC 6.3.5.2). Catalysed by GMP synthase (glutamine-hydrolysing): Tsac_2587. Alternatively: ATP + Xanthosine 5'-phosphate + L-Glutamine + H2O <=> AMP + Diphosphate + GMP + L-Glutamate (R01231, EC 6.3.5.2). Catalysed by GMP synthase (glutamine-hydrolysing): Tsac_2587.
Step 3: GMP <=> GDP. ATP + GMP <=> ADP + GDP (R00332, EC 2.7.4.8). Catalysed by guanylate kinase: Tsac_1715.
Step 4: GDP <=> GTP. ATP + GDP <=> ADP + GTP (R00330, EC 2.7.4.6). Catalysed by nucleoside-diphosphate kinase: Tsac_1482.

Reaction sequence 11
Step 1: UMP <=> UDP. ATP + UMP <=> ADP + UDP (R00158, EC 2.7.4.22). Catalysed by uridylate kinase: Tsac_1813.
Step 2: UDP <=> UTP. ATP + UDP <=> ADP + UTP (R00156, EC 2.7.4.6). Catalysed by nucleoside-diphosphate kinase: Tsac_1482.
Step 3: UTP <=> CTP. ATP + UTP + Ammonia <=> ADP + Orthophosphate + CTP (R00571, EC 6.3.4.2). Catalysed by CTP synthase: Tsac_0366. Alternatively: ATP + UTP + L-Glutamine + H2O <=> ADP + Orthophosphate + CTP + L-Glutamate (R00573, EC 6.3.4.2). Catalysed by CTP synthase: Tsac_0366.
Step 4: CTP <=> CDP. ATP + CDP <=> ADP + CTP (R00570, EC 2.7.4.6). Catalysed by nucleoside-diphosphate kinase: Tsac_1482.

Reaction sequence 12
Step 1: D-Glucuronate <=> D-Fructuronate (R01482, EC 5.3.1.12). Catalysed by glucuronate isomerase: Tsac_0170.
Step 2: D-Fructuronate <=> D-Mannonate. D-Mannonate + NAD+ <=> D-Fructuronate + NADH + H+ (R02454, EC 1.1.1.57). Catalysed by fructuronate reductase: Tsac_0153.
Step 3: D-Mannonate <=> 2-Dehydro-3-deoxy-D-gluconate. D-Mannonate <=> 2-Dehydro-3-deoxy-D-gluconate + H2O (R05606, EC 4.2.1.8). Catalysed by mannonate dehydratase: Tsac_1444.
Step 4: 2-Dehydro-3-deoxy-D-gluconate <=> 2-Dehydro-3-deoxy-6-phospho-D-gluconate. ATP + 2-Dehydro-3-deoxy-D-gluconate <=> ADP + 2-Dehydro-3-deoxy-6-phospho-D-gluconate (R01541, EC 2.7.1.45). Catalysed by 2-dehydro-3-deoxygluconokinase: Tsac_0267.
Step 5: 2-Dehydro-3-deoxy-6-phospho-D-gluconate <=> Pyruvate + D-Glyceraldehyde 3-phosphate. 2-Dehydro-3-deoxy-6-phospho-D-gluconate <=> D-Glyceraldehyde 3-phosphate + Pyruvate (R05605, EC 4.1.2.14). Catalysed by 2-dehydro-3-deoxyphosphogluconate aldolase / (4S)-4-hydroxy-2-oxoglutarate aldolase: Tsac_0268.

Reaction sequence 13
Step 1: L-Aspartate <=> Iminoaspartate. L-Aspartate + Oxygen <=> Iminoaspartate + Hydrogen peroxide (R00481, EC 1.4.3.16). Catalysed by L-aspartate oxidase: Tsac_1150.
Step 2: Iminoaspartate <=> Quinolinate. Quinolinate + 2 H2O + Orthophosphate <=> Iminoaspartate + Glycerone phosphate (R04292, EC 2.5.1.72). Catalysed by quinolinate synthase: Tsac_1149.
Step 3: Quinolinate <=> Nicotinate D-ribonucleotide. Nicotinate D-ribonucleotide + Diphosphate + CO2 <=> Quinolinate + 5-Phospho-alpha-D-ribose 1-diphosphate (R03348, EC 2.4.2.19). Catalysed by nicotinate-nucleotide pyrophosphorylase (carboxylating): Tsac_1151.
Step 4: Nicotinate D-ribonucleotide <=> Deamino-NAD+. ATP + Nicotinate D-ribonucleotide <=> Diphosphate + Deamino-NAD+ (R03005, EC 2.7.7.18). Catalysed by nicotinate-nucleotide adenylyltransferase: Tsac_2103.
Step 5: Deamino-NAD+ <=> NAD+. ATP + Deamino-NAD+ + L-Glutamine + H2O <=> AMP + Diphosphate + NAD+ + L-Glutamate (R00257, EC 6.3.5.1). Catalysed by NAD+ synthase (glutamine-hydrolysing): Tsac_1429.

Reaction sequence 14
Step 1: D-Fructose 6-phosphate + D-Glyceraldehyde 3-phosphate <=> D-Erythrose 4-phosphate + D-Xylulose 5-phosphate (R01067, EC 2.2.1.1). Catalysed by transketolase: Tsac_0261, Tsac_0262, Tsac_2004.
Step 2: D-Erythrose 4-phosphate + D-Fructose 6-phosphate <=> Sedoheptulose 7-phosphate + D-Glyceraldehyde 3-phosphate. Sedoheptulose 7-phosphate + D-Glyceraldehyde 3-phosphate <=> D-Erythrose 4-phosphate + D-Fructose 6-phosphate (R08575, EC 2.2.1.2). Catalysed by transaldolase: Tsac_0327.
Step 3: Sedoheptulose 7-phosphate + D-Glyceraldehyde 3-phosphate <=> D-Ribose 5-phosphate + D-Xylulose 5-phosphate (R01641, EC 2.2.1.1). Catalysed by transketolase: Tsac_0261, Tsac_0262, Tsac_2004.
Step 4: D-Xylulose 5-phosphate <=> D-Ribulose 5-phosphate. D-Ribulose 5-phosphate <=> D-Xylulose 5-phosphate (R01529, EC 5.1.3.1). Catalysed by ribulose-phosphate 3-epimerase: Tsac_1728.
Step 5: D-Ribulose 5-phosphate <=> D-Ribose 5-phosphate. D-Ribose 5-phosphate <=> D-Ribulose 5-phosphate (R01056, EC 5.3.1.6). Catalysed by ribose 5-phosphate isomerase B: Tsac_0317.

Reaction sequence 15
Step 1: Pantothenate <=> D-4'-Phosphopantothenate. ATP + Pantothenate <=> ADP + D-4'-Phosphopantothenate (R03018, EC 2.7.1.33). Catalysed by type III pantothenate kinase: Tsac_0947.
Step 2: D-4'-Phosphopantothenate <=> (R)-4'-Phosphopantothenoyl-L-cysteine. CTP + D-4'-Phosphopantothenate + L-Cysteine <=> CMP + Diphosphate + (R)-4'-Phosphopantothenoyl-L-cysteine (R04231, EC 6.3.2.5). Catalysed by phosphopantothenoylcysteine decarboxylase / phosphopantothenate---cysteine ligase: Tsac_1717.
Step 3: (R)-4'-Phosphopantothenoyl-L-cysteine <=> Pantetheine 4'-phosphate. (R)-4'-Phosphopantothenoyl-L-cysteine <=> Pantetheine 4'-phosphate + CO2 (R03269, EC 4.1.1.36). Catalysed by phosphopantothenoylcysteine decarboxylase / phosphopantothenate---cysteine ligase: Tsac_1717.
Step 4: Pantetheine 4'-phosphate <=> Dephospho-CoA. ATP + Pantetheine 4'-phosphate <=> Diphosphate + Dephospho-CoA (R03035, EC 2.7.7.3). Catalysed by pantetheine-phosphate adenylyltransferase: Tsac_1740.
Step 5: Dephospho-CoA <=> CoA. ATP + Dephospho-CoA <=> ADP + CoA (R00130, EC 2.7.1.24). Catalysed by dephospho-CoA kinase: Tsac_2144.

Reaction sequence 16
Step 1: D-Galacturonate <=> D-Tagaturonate (R01983, EC 5.3.1.12). Catalysed by glucuronate isomerase: Tsac_0170.
Step 2: D-Tagaturonate <=> D-Altronate. D-Altronate + NAD+ <=> D-Tagaturonate + NADH + H+ (R02555, EC 1.1.1.58). Catalysed by tagaturonate reductase: Tsac_0163.
Step 3: D-Altronate <=> 2-Dehydro-3-deoxy-D-gluconate. D-Altronate <=> 2-Dehydro-3-deoxy-D-gluconate + H2O (R01540, EC 4.2.1.7). Catalysed by altronate hydrolase: Tsac_0162.
Step 4: 2-Dehydro-3-deoxy-D-gluconate <=> 2-Dehydro-3-deoxy-6-phospho-D-gluconate. Reaction R01541 (Tsac_0267), as in step 4 of reaction sequence 12.
Step 5: 2-Dehydro-3-deoxy-6-phospho-D-gluconate <=> Pyruvate + D-Glyceraldehyde 3-phosphate. Reaction R05605 (Tsac_0268), as in step 5 of reaction sequence 12.

Reaction sequence 17
Step 1: IMP <=> N6-(1,2-Dicarboxyethyl)-AMP. GTP + IMP + L-Aspartate <=> GDP + Orthophosphate + N6-(1,2-Dicarboxyethyl)-AMP (R01135, EC 6.3.4.4). Catalysed by adenylosuccinate synthase: Tsac_0512.
Step 2: N6-(1,2-Dicarboxyethyl)-AMP <=> AMP. N6-(1,2-Dicarboxyethyl)-AMP <=> Fumarate + AMP (R01083, EC 4.3.2.2). Catalysed by adenylosuccinate lyase: Tsac_1858.
Step 3: AMP <=> ADP. ATP + AMP <=> 2 ADP (R00127, EC 2.7.4.3). Catalysed by adenylate kinase: Tsac_1032.
Step 4: ADP <=> ATP. ATP + NDP <=> ADP + Nucleoside triphosphate (R00331, EC 2.7.4.6). Catalysed by nucleoside-diphosphate kinase: Tsac_1482.

Reaction sequence 18
Step 1: L-Arginine <=> Agmatine. L-Arginine <=> Agmatine + CO2 (R00566, EC 4.1.1.19). Catalysed by arginine decarboxylase: Tsac_0756, Tsac_1638.
Step 2: Agmatine <=> Putrescine. Agmatine + H2O <=> Putrescine + Urea (R01157, EC 3.5.3.11). Catalysed by agmatinase: Tsac_1886.
Step 3: New starting compound: S-Adenosyl-L-methionine <=> S-Adenosylmethioninamine. S-Adenosyl-L-methionine + H+ <=> S-Adenosylmethioninamine + CO2 (R00178, EC 4.1.1.50). Catalysed by S-adenosylmethionine decarboxylase: Tsac_1873.
Step 4: S-Adenosylmethioninamine + Putrescine <=> Spermidine. S-Adenosylmethioninamine + Putrescine <=> 5'-Methylthioadenosine + Spermidine (R01920, EC 2.5.1.16). Catalysed by spermidine synthase: Tsac_1887.

Reaction sequence 19
Step 1: Tetrahydrofolate <=> 5,10-Methylenetetrahydrofolate. 5,10-Methylenetetrahydrofolate + Glycine + H2O <=> Tetrahydrofolate + L-Serine (R00945, EC 2.1.2.1). Catalysed by glycine hydroxymethyltransferase: Tsac_1185.
Step 2: 5,10-Methylenetetrahydrofolate <=> 5,10-Methenyltetrahydrofolate. 5,10-Methylenetetrahydrofolate + NADP+ <=> 5,10-Methenyltetrahydrofolate + NADPH (R01220, EC 1.5.1.5). Catalysed by methylenetetrahydrofolate dehydrogenase (NADP+) / methenyltetrahydrofolate cyclohydrolase: Tsac_1928.
Step 3: 5,10-Methenyltetrahydrofolate <=> 10-Formyltetrahydrofolate. 5,10-Methenyltetrahydrofolate + H2O <=> 10-Formyltetrahydrofolate + H+ (R01655, EC 3.5.4.9). Catalysed by methylenetetrahydrofolate dehydrogenase (NADP+) / methenyltetrahydrofolate cyclohydrolase: Tsac_1928; methenyltetrahydrofolate cyclohydrolase: Tsac_0043.
Step 4: 10-Formyltetrahydrofolate <=> Tetrahydrofolate. Tetrahydrofolate + Formate + ATP <=> ADP + Orthophosphate + 10-Formyltetrahydrofolate (R00943, EC 6.3.4.3). Catalysed by formate--tetrahydrofolate ligase: Tsac_0941.

Reaction sequence 20
Step 1: Glycine + Lipoylprotein <=> [Protein]-S8-aminomethyldihydrolipoyllysine + CO2 (R03425, EC 1.4.4.2). Catalysed by glycine cleavage system P protein (glycine dehydrogenase) subunit 1: Tsac_2344; glycine cleavage system P protein (glycine dehydrogenase) subunit 2: Tsac_2345.
Step 2: [Protein]-S8-aminomethyldihydrolipoyllysine + Tetrahydrofolate <=> Dihydrolipoylprotein + 5,10-Methylenetetrahydrofolate + Ammonia (R04125, EC 2.1.2.10). Catalysed by glycine cleavage system T protein (aminomethyltransferase): Tsac_2342.
Step 3: Dihydrolipoylprotein <=> Lipoylprotein. Dihydrolipoylprotein + NAD+ <=> Lipoylprotein + NADH + H+ (R03815, EC 1.8.1.4). Catalysed by dihydrolipoyl dehydrogenase: Tsac_2347.
Step 4: From the substrate of step 2: Glycine + Tetrahydrofolate <=> Ammonia + 5,10-Methylenetetrahydrofolate. Glycine + Tetrahydrofolate + NAD+ <=> 5,10-Methylenetetrahydrofolate + Ammonia + CO2 + NADH + H+ (R01221, EC 1.4.1.27). Catalysed by glycine cleavage system P protein (glycine dehydrogenase) subunit 1: Tsac_2344; glycine cleavage system P protein (glycine dehydrogenase) subunit 2: Tsac_2345; dihydrolipoyl dehydrogenase: Tsac_2347; glycine cleavage system T protein (aminomethyltransferase): Tsac_2342; glycine cleavage system H protein: Tsac_2343.

Reaction sequence 21
Step 1: 3-Methyl-2-oxobutanoic acid + Acetyl-CoA <=> alpha-Isopropylmalate. alpha-Isopropylmalate + CoA <=> Acetyl-CoA + 3-Methyl-2-oxobutanoic acid + H2O (R01213, EC 2.3.3.13). Catalysed by 2-isopropylmalate synthase: Tsac_0565, Tsac_2529.

This pathway is Metabolic pathways - Thermoanaerobacterium saccharolyticum.
KEGG pathway tsh01100
Class: Pathway map
